AGORA2 Lactobacillus paracasei subsp paracasei Lpp17: Histidine metabolism
Organism: Lactobacillus paracasei subsp paracasei Lpp17
16 reactions and 19 genes.
Reactions are grouped by the subsystem they have in other AGORA2 strains.

1. ATP phosphoribosyltransferase (ATPPRT), EC 2.4.2.17
   ATP + 5-Phospho-alpha-D-ribose 1-diphosphate -> Diphosphate + 1-(5-Phosphoribosyl)-ATP  (cytoplasm)
   Genes: 1256220.3.1427_2.peg or 1256220.3.1428_1.peg
   MetaNetX MNXR68424

2. phosphoribosyl-ATP pyrophosphatase (PRATPP), EC 3.6.1.31
   Water + 1-(5-Phosphoribosyl)-ATP -> proton + Diphosphate + 1-(5-Phosphoribosyl)-AMP  (cytoplasm)
   Genes: 1256220.3.1435_4.peg
   MetaNetX MNXR4426

3. phosphoribosyl-AMP cyclohydrolase (PRAMPC), EC 3.5.4.19
   Water + 1-(5-Phosphoribosyl)-AMP -> 1-(5-Phosphoribosyl)-5-[(5-phosphoribosylamino)methylideneamino]imidazole-4-carboxamide  (cytoplasm)
   Genes: 1256220.3.1434_5.peg
   MetaNetX MNXR4424

4. 1-(5-phosphoribosyl)-5-[(5-phosphoribosylamino)methylideneamino)imidazole-4-carboxamide isomerase (PRMICI), EC 5.3.1.16
   1-(5-Phosphoribosyl)-5-[(5-phosphoribosylamino)methylideneamino]imidazole-4-carboxamide <-> 5-[(5-phospho-1-deoxyribulos-1-ylamino)methylideneamino]-1-(5-phosphoribosyl)imidazole-4-carboxamide  (cytoplasm)
   Genes: 1256220.3.1432_6.peg
   MetaNetX MNXR4439

5. Imidazole-glycerol-3-phosphate synthase (IG3PS), EC 2.4.2.-
   L-glutamine + 5-[(5-phospho-1-deoxyribulos-1-ylamino)methylideneamino]-1-(5-phosphoribosyl)imidazole-4-carboxamide -> 5-Amino-1-(5-Phospho-D-ribosyl)imidazole-4-carboxamide + D-erythro-1-(Imidazol-4-yl)glycerol 3-phosphate + L-glutamate + proton  (cytoplasm)
   Genes: 1256220.3.1431_7.peg
   MetaNetX MNXR31741

6. imidazoleglycerol-phosphate dehydratase (IGPDH), EC 4.2.1.19
   D-erythro-1-(Imidazol-4-yl)glycerol 3-phosphate -> Water + 3-(Imidazol-4-yl)-2-oxopropyl phosphate  (cytoplasm)
   Genes: 1256220.3.1430_8.peg
   MetaNetX MNXR3090

7. Histidinol-phosphate aminotransferase (EC 2.6.1.9) (HSTPTr)
   2-Oxoglutarate + L-Histidinol phosphate <-> L-glutamate + 3-(Imidazol-4-yl)-2-oxopropyl phosphate  (cytoplasm)
   Genes: 1256220.3.1426_9.peg or 1256220.3.1436_9.peg
   MetaNetX MNXR31722

8. histidinol-phosphatase (HISTP), EC 3.1.3.15
   Water + L-Histidinol phosphate -> L-Histidinol + hydrogenphosphate  (cytoplasm)
   Genes: 1256220.3.1991_14.peg or 1256220.3.2074_11.peg
   MetaNetX MNXR2969

9. histidinol dehydrogenase (HISTD), EC 1.1.1.23
   Water + L-Histidinol + 2 Nicotinamide adenine dinucleotide -> 3 proton + L-histidine + 2 Nicotinamide adenine dinucleotide - reduced  (cytoplasm)
   Genes: 1256220.3.1429_15.peg
   MetaNetX MNXR2968

10. L-histidinol:NAD+ oxidoreductase (HISTDOX)
   L-Histidinol + Nicotinamide adenine dinucleotide <-> proton + L-Histidinal + Nicotinamide adenine dinucleotide - reduced  (cytoplasm)
   Genes: WP_003565476.1 or LPP17_RS06655 or WP_003565476.1 or LPP17_RS06655
   MetaNetX MNXR58251

11. L-histidinal:NAD+ oxidoreductase (HISTLOX)
   Water + L-Histidinal + Nicotinamide adenine dinucleotide -> 2 proton + L-histidine + Nicotinamide adenine dinucleotide - reduced  (cytoplasm)
   Genes: WP_003565476.1 or LPP17_RS06655 or WP_003565476.1 or LPP17_RS06655
   MetaNetX MNXR59227

12. Imidazole Acetaldeyde Dehydrogenase (IMACTD), EC 1.2.1.3
   Water + imidazole-4-acetaldehyde + Nicotinamide adenine dinucleotide -> 2 proton + imidazol-4-ylacetate + Nicotinamide adenine dinucleotide - reduced  (cytoplasm)
   Genes: WP_003571433.1
   Rhea 31062; KEGG R04065; MetaNetX MNXR95745

13. Imidazolonepropionase (IZPN), EC 3.5.2.7
   4-Imidazolone-5-propanoate + Water -> N-Formimidoyl-L-glutamate + proton  (cytoplasm)
   Genes: WP_003567710.1
   Rhea 23663; KEGG R02288; MetaNetX MNXR100896

14. formimidoylglutamase (FGLU), EC 3.5.3.8
   N-Formimidoyl-L-glutamate + Water + proton -> Formamide + L-glutamate  (cytoplasm)
   Genes: LPP17_RS05785
   MetaNetX MNXR33152

15. N-Formyl-L-aspartate amidohydrolase (NFASPAH)
   Water + N-Formyl-L-aspartate <-> L-aspartate + Formate  (cytoplasm)
   Genes: LPP17_RS04310

16. Nforglu[c] amidohydrolase irreversible (NFORGLUAHi)
   Water + N-Formyl-L-glutamate -> Formate + L-glutamate  (cytoplasm)
   Genes: LPP17_RS0113380

Genes: 1256220.3.1427_2.peg, 1256220.3.1428_1.peg, LPP17_RS05785, 1256220.3.1429_15.peg, WP_003565476.1, LPP17_RS06655, 1256220.3.1991_14.peg, 1256220.3.2074_11.peg, 1256220.3.1426_9.peg, 1256220.3.1436_9.peg, 1256220.3.1431_7.peg, 1256220.3.1430_8.peg, WP_003571433.1, WP_003567710.1, LPP17_RS04310, LPP17_RS0113380, 1256220.3.1434_5.peg, 1256220.3.1435_4.peg, 1256220.3.1432_6.peg